Riboflavin metabolism in Acidovorax sp. Leaf84
Subsystem of Acidovorax_sp__Leaf84_SEED_model (roschlec/phdproject), a genome-scale metabolic model of Acidovorax sp. Leaf84. It holds 9 reactions and 8 genes.
The model file names no subsystems; reactions are grouped by the subsystem or pathway that their identifiers have in BiGG, VMH, KEGG or MetaCyc, so a group may be only a fragment of its pathway.

1. D ribulose 5 phosphate formate lyase L 3 4 dihydroxybutan 2 one 4 phosphate forming (rxn05040_c0), EC 4.1.99.12
   D-Ribulose5-phosphate → Formate + H+ + 3-4-dihydroxy-2-butanone4-phosphate  (cytosol_0)
   Genes: fig|1736240.5.peg.3780 and fig|1736240.5.peg.3780

2. 5 amino 6 D ribitylaminouracil butanedionetransferase (rxn03080_c0), EC 2.5.1.78
   4--1-D-Ribitylamino-5-aminouracil + 3-4-dihydroxy-2-butanone4-phosphate ⇌ 2 H2O + Phosphate + H+ + 6-7-Dimethyl-8--1-D-ribityllumazine  (cytosol_0)
   Genes: fig|1736240.5.peg.846 or fig|1736240.5.peg.3781

3. 6 7 Dimethyl 8 1 D ribityllumazine 6 7 dimethyl 8 1 D ribityllumazine 2 3 butanediyltransferase (rxn00048_c0), EC 2.5.1.9
   H+ + 2 6-7-Dimethyl-8--1-D-ribityllumazine → Riboflavin + 4--1-D-Ribitylamino-5-aminouracil  (cytosol_0)
   Genes: fig|1736240.5.peg.497

4. ATP:riboflavin 5'-phosphotransferase (rxn00392_c0), EC 2.7.1.26
   ATP + Riboflavin ⇌ ADP + FMN + H+  (cytosol_0)
   Genes: fig|1736240.5.peg.2517 and fig|1736240.5.peg.2517

5. ATP:FMN adenylyltransferase (rxn00122_c0), EC 2.7.7.2
   ATP + FMN → PPi + FAD  (cytosol_0)
   Genes: fig|1736240.5.peg.2517 and fig|1736240.5.peg.2517

6. GTP 7 8 8 9 dihydrolase diphosphate forming (rxn00300_c0), EC 3.5.4.25
   3 H2O + GTP → PPi + Formate + 3 H+ + 2,5-Diamino-6-(5'-phosphoribosylamino)-4-pyrimidineone  (cytosol_0)
   Genes: fig|1736240.5.peg.3780

7. 2 5 Diamino 6 hydroxy 4 5 phosphoribosylamino pyrimidine 2 aminohydrolase (rxn02475_c0), EC 3.5.4.26
   H2O + H+ + 2,5-Diamino-6-(5'-phosphoribosylamino)-4-pyrimidineone → NH3 + 5-Amino-6--5-phosphoribosylaminouracil  (cytosol_0)
   Genes: (fig|1736240.5.peg.4313 and (fig|1736240.5.peg.570 or fig|1736240.5.peg.4313)) or fig|1736240.5.peg.2608

8. 5-amino-6-(5-phosphoribitylamino)uracil:NADP+ 1'-oxidoreductase (rxn02474_c0), EC 1.1.1.193
   NADP + 5-Amino-6--5-phosphoribitylaminouracil ⇌ NADPH + H+ + 5-Amino-6--5-phosphoribosylaminouracil  (cytosol_0)
   Genes: fig|1736240.5.peg.4313 or fig|1736240.5.peg.4313

9. pyrimidine phosphatase (rxn05039_c0), EC 3.1.3.-, 3.1.3.104
   5-Amino-6--5-phosphoribitylaminouracil + H2O → 4--1-D-Ribitylamino-5-aminouracil + Phosphate  (cytosol_0)
   Genes: unknown gene

Genes: fig|1736240.5.peg.3780, fig|1736240.5.peg.2517, fig|1736240.5.peg.846, fig|1736240.5.peg.3781, fig|1736240.5.peg.497, fig|1736240.5.peg.4313, fig|1736240.5.peg.570, fig|1736240.5.peg.2608